# Ubiquinone and other terpenoid-quinone biosynthesis - Burkholderia cenocepacia DWS 37E-2
KEGG pathway bcew00130
Organism: Burkholderia cenocepacia DWS 37E-2 (Prokaryotes > Bacteria > Betaproteobacteria > Burkholderia)
The steps and any description are KEGG's general ones. This genome's genes are matched to them by orthology.
Only part of this genome's gene assignments is listed here.
Class: Metabolism > Metabolism of cofactors and vitamins

[Ubiquinone biosynthesis, prokaryotes, chorismate (+ polyprenyl-PP) => ubiquinol (module M00117, complete in this genome)]
Step 1: Chorismate <=> 4-Hydroxybenzoate. 4-Hydroxybenzoate + Pyruvate <=> Chorismate (R01302, EC 4.1.3.40). Catalysed by chorismate lyase: DM40_2999.
Step 2: 4-Hydroxybenzoate + all-trans-Polyprenyl diphosphate => 4-Hydroxy-3-polyprenylbenzoate. all-trans-Polyprenyl diphosphate + 4-Hydroxybenzoate <=> 4-Hydroxy-3-polyprenylbenzoate + Diphosphate (R05000, EC 2.5.1.39). Catalysed by 4-hydroxybenzoate polyprenyltransferase: ubiA (DM40_1421).
Step 3: 4-Hydroxy-3-polyprenylbenzoate => 2-Polyprenylphenol. 2-Polyprenylphenol + CO2 <=> 4-Hydroxy-3-polyprenylbenzoate (R04985, EC 4.1.1.98). Catalysed by 4-hydroxy-3-polyprenylbenzoate decarboxylase: ubiD (DM40_1604); flavin prenyltransferase: DM40_1213.
Step 4: 2-Polyprenylphenol => 2-Polyprenyl-6-hydroxyphenol. 2-Polyprenylphenol + NADPH + H+ + Oxygen <=> 2-Polyprenyl-6-hydroxyphenol + NADP+ + H2O (R08768, EC 1.14.13.240). Catalysed by 2-polyprenylphenol 6-hydroxylase: DM40_1227.
Step 5: 2-Polyprenyl-6-hydroxyphenol => 2-Polyprenyl-6-methoxyphenol. 2-Polyprenyl-6-hydroxyphenol + S-Adenosyl-L-methionine <=> 2-Polyprenyl-6-methoxyphenol + S-Adenosyl-L-homocysteine (R08769, EC 2.1.1.222). Catalysed by 2-polyprenyl-6-hydroxyphenyl methylase / 3-demethylubiquinone-9 3-methyltransferase: ubiG (DM40_1699).
Step 6: 2-Polyprenyl-6-methoxyphenol => 2-Methoxy-6-all-trans-polyprenyl-1,4-benzoquinol. 2-Polyprenyl-6-methoxyphenol + Oxygen <=> 2-Methoxy-6-all-trans-polyprenyl-1,4-benzoquinol + H2O (R12658, EC 1.14.13.-). Catalysed by 2-octaprenyl-6-methoxyphenol hydroxylase: DM40_1390.
Step 7: 2-Methoxy-6-all-trans-polyprenyl-1,4-benzoquinol => 5-Methoxy-2-methyl-3-(all-trans-polyprenyl)benzene-1,4-diol. S-Adenosyl-L-methionine + 2-Methoxy-6-all-trans-polyprenyl-1,4-benzoquinol <=> S-Adenosyl-L-homocysteine + 5-Methoxy-2-methyl-3-(all-trans-polyprenyl)benzene-1,4-diol (R09737, EC 2.1.1.201). Catalysed by demethylmenaquinone methyltransferase / 2-methoxy-6-polyprenyl-1,4-benzoquinol methylase: DM40_349.
Step 8: 5-Methoxy-2-methyl-3-(all-trans-polyprenyl)benzene-1,4-diol => 3-Demethylubiquinol. 5-Methoxy-2-methyl-3-(all-trans-polyprenyl)benzene-1,4-diol + Reduced acceptor + Oxygen <=> 3-Demethylubiquinol + Acceptor + H2O (R12067, EC 1.14.99.60). Catalysed by 3-demethoxyubiquinol 3-hydroxylase: DM40_1256.
Step 9: 3-Demethylubiquinol => Ubiquinol. S-Adenosyl-L-methionine + 3-Demethylubiquinol <=> S-Adenosyl-L-homocysteine + Ubiquinol (R12657, EC 2.1.1.64). Catalysed by 2-polyprenyl-6-hydroxyphenyl methylase / 3-demethylubiquinone-9 3-methyltransferase: ubiG.

[Further reactions]
- Demethylmenaquinol => Menaquinol. Demethylmenaquinol + S-Adenosyl-L-methionine <=> Menaquinol + S-Adenosyl-L-homocysteine (R09736, EC 2.1.1.163). Catalysed by demethylmenaquinone methyltransferase / 2-methoxy-6-polyprenyl-1,4-benzoquinol methylase: DM40_349.
- Phylloquinone => Phylloquinol. Phylloquinone + NADH + H+ <=> Phylloquinol + NAD+ (R03816, EC 1.6.5.2). Catalysed by NAD(P)H dehydrogenase (quinone): DM40_3776; NAD(P)H dehydrogenase (quinone): DM40_1027, wrbA (DM40_2080), wrbA (DM40_5640), DM40_5724.
- Links 2-Polyprenyl-3-methyl-6-methoxy-1,4-benzoquinone and 2-Polyprenyl-3-methyl-5-hydroxy-6-methoxy-1,4-benzoquinone. 2-Polyprenyl-3-methyl-6-methoxy-1,4-benzoquinone + Reduced acceptor + Oxygen <=> 2-Polyprenyl-3-methyl-5-hydroxy-6-methoxy-1,4-benzoquinone + Acceptor + H2O (R08775, EC 1.14.13.-). Catalysed by 3-demethoxyubiquinol 3-hydroxylase: DM40_1256.
- Menaquinone => Menaquinol. Menaquinone + H+ + NADH <=> Menaquinol + NAD+ (R02964, EC 1.6.5.2). Catalysed by NAD(P)H dehydrogenase (quinone): DM40_3776; NAD(P)H dehydrogenase (quinone): DM40_1027, wrbA, DM40_5724.
- 3-(4-Hydroxyphenyl)pyruvate => Homogentisate. 3-(4-Hydroxyphenyl)pyruvate + Oxygen <=> Homogentisate + CO2 (R02521, EC 1.13.11.27). Catalysed by 4-hydroxyphenylpyruvate dioxygenase: hppD (DM40_1033), DM40_4386.
- 2-Polyprenyl-6-methoxyphenol + Oxygen <=> 2-Polyprenyl-6-methoxy-1,4-benzoquinone + H2O (R08773, EC 1.14.13.-). Catalysed by 2-octaprenyl-6-methoxyphenol hydroxylase: DM40_1390.
- 2-Polyprenyl-6-methoxy-1,4-benzoquinone + S-Adenosyl-L-methionine <=> 2-Polyprenyl-3-methyl-6-methoxy-1,4-benzoquinone + S-Adenosyl-L-homocysteine (R08774). Catalysed by demethylmenaquinone methyltransferase / 2-methoxy-6-polyprenyl-1,4-benzoquinol methylase: DM40_349.

[Modules complete in this genome]
- Ubiquinone biosynthesis, prokaryotes, chorismate (+ polyprenyl-PP) => ubiquinol (M00117)
